new_model_v2 (LewisLabUCSD/celegans_reconciliation), a genome-scale metabolic model of an organism or community that the file does not name: subsystems with one or two reactions

- ATP + H2O → ADP + H+ + Phosphate in the cytosol. maintenance atp, encoded by NA.
Subsystem: Maintenance

- Flavin adenine dinucleotide oxidized + (S)-2-Hydroxyglutarate ⇌ 2-Oxoglutarate + Flavin adenine dinucleotide reduced in the mitochondrion. 2-Hydroxyglutarate:(acceptor) 2-oxidoreductase, encoded by Y45G12B.3.
- ATP + Coenzyme A + Acetoacetate → AMP + Diphosphate + Acetoacetyl-CoA in the cytosol. Acetoacetate:CoA ligase (AMP-forming), encoded by K03A1.5.
Subsystem: Butanoate metabolism

- alpha-D-Glucose 6-phosphate → 1D-myo-Inositol 3-phosphate in the cytosol. 1D-myo-inositol-3-phosphate lyase (isomerizing), encoded by VF13D12L.1.
- H2O + 1D-myo-Inositol 3-phosphate → Phosphate + myo-Inositol in the cytosol. 1D-myo-Inositol 3-phosphate phosphohydrolase, encoded by F13G3.5 or Y6B3B.5.
Subsystem: Streptomycin biosynthesis

- Nicotinamide adenine dinucleotide + Coenzyme A + Hexadecanal ⇌ H+ + Nicotinamide adenine dinucleotide - reduced + Palmitoyl-CoA (n-C16:0CoA) in the cytosol. long-chain-fatty-acyl-CoA reductase, encoded by fF01G4.2.
Subsystem: Fatty acid metabolism (indirect)

- H2O + ATP + 2 L-Cysteine + apo iron-sulfur cluster protein + 2 Fe3+ → H+ + ADP + Phosphate + 2 L-Alanine + Iron-sulfur cluster protein in the mitochondrion. iron-sulfur cluster biosynthesis, encoded by B0205.6 and Y45F10D.4 and (F59G1.7 or Y39B6A.3) and K08D10.2 and C37H5.8.
- Iron-sulfur cluster protein → apo iron-sulfur cluster protein in the mitochondrion. iron-sulfur cluster demand, encoded by NA.
Subsystem: Iron-sulfur cluster biosynthesis

- Pyruvate + D-3-Amino-isobutanoate ⇌ L-Alanine + 2-Methyl-3-oxopropanoate in the mitochondrion. (R)-3-Amino-2-methylpropanoate:pyruvate aminotransferase, encoded by T09B4.8.
Subsystem: Pyrimidine metabolism (indirect)

- Reduced glutathione ⇌ Glycine + Phytochelatin in the cytosol. Glutathione:poly(4-glutamyl-cysteinyl)glycine 4-glutamylcysteinyltransferase, encoded by F54D5.1.
- Phytochelatin → in the cytosol. phytochelatin demand, encoded by NA.
Subsystem: Metal detoxification

- L-Glutamine + Phenylpyruvate ⇌ L-Phenylalanine + alpha-Ketoglutaramate in the cytosol. L-Glutamine:phenylpyruvate aminotransferase, encoded by nT02G5.8.
- alpha-Ketoglutaramate [cytosol] → alpha-Ketoglutaramate [extracellular space]. 2-oxoglutaramate drain, encoded by ND.
Subsystem: Phenylalanine metabolism (indirect)

- D-Glucose ⇌ alpha-D-Glucose in the cytosol. D-Glucose to alpha D-Glucose, encoded by NA.
- D-Glucose ⇌ D-Glucose in the cytosol. D-Glucose to beta D-Glucose, encoded by NA.
Subsystem: Artificial conversions

- Dihydroxyacetone phosphate + H2O → Phosphate + Dihydroxyacetone in the cytosol. Glycerone phosphate phosphohydrolase, encoded by Y105C5B.3 or ((F26C11.1 or ZK792.1 or EGAP2.30 or EGAP2.31) or (EGAP2.34 or B0361.7 or R13H4.3) or Y94H6A.7 or F02E9.7) or (C27A2.12 or F14E5.4 or F14E5.3 or Y73B6BL.25 or EGAP2.3 or EGAP2.32 or T16D1.2 or F52E1.8 or T21B6.2 or Y71H2AM.16).
Subsystem: Glycerolipid metabolism (indirect)

- H+ + Nicotinamide adenine dinucleotide - reduced + O2 + Tyramine → H2O + Nicotinamide adenine dinucleotide + Dopamine in the cytosol. Monophenol,L-dopa:oxygen oxidoreductase, encoded by C02C2.1 or K08E3.1 or F21C3.2 or C34G6.2 or Y44E3B.2 or Y73B6BL.1.
- O2 + L-Tyrosine + Tetrahydrobiopterin → 3,4-Dihydroxy-L-phenylalanine + Tetrahydrobiopterin-4a-carbinolamine in the cytosol. L-Tyrosine,tetrahydrobiopterin:oxygen oxidoreductase (3-hydroxylating) (4a-Hydroxytetrahydrobiopterin forming), encoded by B0432.5.
Subsystem: Isoquinoline alkaloid biosynthesis

- O2 + Tyramine + L-Ascorbate → H2O + Octopamine + Dehydroascorbate in the cytosol. tyramine beta-monooxygenase, encoded by H13N06.6.
- Octopamine [cytosol] → Octopamine [extracellular space]. octopamine secretion, encoded by TBD.
Subsystem: Ascaroside biosynthesis

- 2 Nicotinamide adenine dinucleotide phosphate + L-Tyrosine + 2 Iodide ⇌ 2 Nicotinamide adenine dinucleotide phosphate - reduced + 3,5-Diiodo-L-tyrosine in the cytosol. NADP+:L-tyrosine oxidoreductase (iodinating), encoded by C02C2.5.
Subsystem: Tyrosine metabolism (indirect)

- H+ + Nicotinamide adenine dinucleotide phosphate - reduced + Testosterone → Nicotinamide adenine dinucleotide phosphate + 5alpha-Dihydrotestosterone in the cytosol. dihydrotestosterone:NADP+ delta4-oxidoreductase, encoded by B0024.13 or F42F12.3.
- UDP-D-glucuronate + Androsterone → UDP + androsterone glucuronide in the cytosol. UDP-glucuronate-androsterone glucuronyltransferase, encoded by C03A7.13 or C55H1.1 or F10D2.12 or F54C1.1 or H10D18.6 or H23N18.4 or K04A8.10 or AC3.7 or AC3.70 or AC3.71 or AC3.72 or AC3.73 or AC3.74 or AC3.75 or AC3.76 or AC3.77 or AC3.78 or AC3.79 or AC3.8 or AC3.80 or AC3.81 or AC3.82 or AC3.83 or AC3.84 or AC3.85 or AC3.86 or AC3.87 or AC3.89 or ZC455.3 or T01G5.2 or ZC455.31 or ZC455.32 or C35A5.2 or F29F11.2 or ZC455.35 or ZC455.36 or ZC455.37 or ZC455.38 or ZC455.39 or ZC455.5 or ZC455.50 or ZC455.51 or ZC455.52 or F01D4.1 or F01D4.2 or ZC455.55 or ZC455.56 or R04B5.9 or ZC455.58 or AC3.2 or ZC455.6 or T07C5.1 or ZC455.61 or ZC455.62 or ZC455.63 or T25B9.7 or T04H1.7 or T04H1.8 or F35H8.6 or R11A8.3 or ZC455.4 or C07A9.6 or ZC455.41 or M88.1 or ZC455.43 or ZC455.44 or F08G5.5 or C13D9.9 or H23N18.3 or T19H12.1.
Subsystem: Steroid hormone biosynthesis

- ATP + Adenylylselenate ⇌ ADP + H+ + 3-Phosphoadenylylselenate in the cytosol. ATP:adenylylsulfate 3'-phosphotransferase, encoded by T14G10.1.
- Nicotinamide adenine dinucleotide phosphate - reduced + 3-Phosphoadenylylselenate ⇌ H+ + Nicotinamide adenine dinucleotide phosphate + Selenite + Adenosine 3,5-bisphosphate in the cytosol. 3'-Phosphoadenylylselenate + NADPH = Adenosine 3',5'-bisphosphate + Selenite + NADP+ + H+, encoded by unknown gene.
Subsystem: Selenocompound metabolism (indirect)

- Eumelanin → in the cytosol. melanin demand, encoded by NA.
Subsystem: Melanin biosynthesis

- D-Fructose 2,6-bisphosphate → in the cytosol. beta-fructose 2,6-bisphosphate sink, encoded by NA.
Subsystem: Glycolysis / Gluconeogenesis (indirect)

- Rhodoquinone-9 → in the mitochondrion. rhodoquinone demand, encoded by NA.
Subsystem: Demand reactions

- L-Cysteine + L-cysteine desulfurase → L-Alanine + [L-cysteine desulfurase]-S-sulfanyl-L-cysteine in the cytosol. cysteine desulfurase (EC 2.8.1.7), encoded by B0205.6. proteins: B0205.6
Subsystem: molybdenum cofactor biosynthesis, ala,asp,glu metabolism

- O2 + L-Phenylalanine + Tetrahydrobiopterin → L-Tyrosine + Tetrahydrobiopterin-4a-carbinolamine in the cytosol. Phenylalanine 4-monooxygenase (EC 1.14.16.1), encoded by (ZK1290.2) or (B0432.5) or (K08F8.4). proteins: ZK1290.2, B0432.5, K08F8.4
- phenylalanine + Tetrahydrobiopterin + O2 → Tetrahydrobiopterin-4a-carbinolamine + L-tyrosine in the nucleus. Phenylalanine 4-monooxygenase (EC 1.14.16.1), encoded by K08F8.4. proteins: K08F8.4
Subsystem: ala,asp,glu metabolism, tyrosine biosynthesis

- H2O + 2 Nicotinamide adenine dinucleotide + UDPglucose ⇌ 3 H+ + 2 Nicotinamide adenine dinucleotide - reduced + UDP-D-glucuronate in the cytosol. UDP-glucose 6-dehydrogenase (EC 1.1.1.22), encoded by F29F11.1. PMID 12391315. proteins: F29F11.1
Subsystem: amino sugar and nucleotide sugar metabolism, Starch and Sucrose Metabolism, L-ascorbate biosynthesis

- H2O + 2 Nicotinamide adenine dinucleotide + UDPglucose ⇌ 3 H+ + 2 Nicotinamide adenine dinucleotide - reduced + UDP-D-glucuronate in the cytosol. UDP-glucose 6-dehydrogenase (EC 1.1.1.22), encoded by F29F11.1. PMID 12391315. proteins: F29F11.1
Subsystem: Galactose 
                        metabolism

- L-Serine + 5,6,7,8-Tetrahydrofolate ⇌ H2O + Glycine + 5,10-Methylenetetrahydrofolate in the cytosol. glycine hydroxymethyltransferase (EC 2.1.2.1), encoded by C05D11.11. PMID 9497323. proteins: MONOMER909-2855
- L-Serine + 5,6,7,8-Tetrahydrofolate ⇌ H2O + Glycine + 5,10-Methylenetetrahydrofolate in the mitochondrion. glycine hydroxymethyltransferase (EC 2.1.2.1), encoded by C05D11.11. PMID 9497323. proteins: MONOMER909-2855
Subsystem: gly,ser,thr metabolism, folate biosynthesis

- L-Lysine + Peptide → Peptidyl-L-lysine in the cytosol. RXN909_135_c, no gene assigned.
- 2-Oxoglutarate + O2 + procollagen-L-lysine ⇌ CO2 + procollagen-5-hydroxy-L-lysine + Succinate in the cytosol. Procollagen-lysine 5-dioxygenase (EC 1.14.11.4), encoded by F52H3.1. proteins: F52H3.1
Subsystem: protein-amino acid pathway

- alpha-D-Ribose 5-phosphate + ATP → 5-Phospho-alpha-D-ribose 1-diphosphate + 2 H+ + AMP in the nucleus. ribose-phosphate diphosphokinase (EC 2.7.6.1), encoded by R151.2. proteins: MONOMER909-2797
- ATP + alpha-D-Ribose 5-phosphate → 2 H+ + AMP + 5-Phospho-alpha-D-ribose 1-diphosphate in the cytosol. ribose-phosphate diphosphokinase (EC 2.7.6.1), encoded by R151.2. proteins: MONOMER909-2797
Subsystem: PRPP biosynthesis

- H+ + Flavin adenine dinucleotide oxidized + Glutaryl-CoA → Flavin adenine dinucleotide reduced + glutaconyl-CoA in the cytosol. glutaryl-CoA dehydrogenase (EC 1.3.8.6), no gene assigned.
- H+ + glutaconyl-CoA → CO2 + Crotonoyl-CoA in the cytosol. glutaconyl-CoA decarboxylase (EC 4.1.1.70), no gene assigned.
Subsystem: lysine Metabolism, lysine degradation

- ATP + Acetate + Coenzyme A → H+ + AMP + Diphosphate + Acetyl-CoA in the cytosol. acetate--CoA ligase (EC 6.2.1.1), encoded by C36A4.9. PMID 16380712. proteins: MONOMER909-3055
Subsystem: superpathway of glycolysis,pyruvate dehydrogenase,TCA,and glyoxylate bypass, acetyl-CoA conversions, oxidative ethanol 
                        degradation

- ATP + Cob(I)alamin → H+ + Inorganic triphosphate + Adenosylcobalamin in the cytosol. Cob(I)alamin adenosyltransferase (EC 2.5.1.17), encoded by C26E6.11. proteins: C26E6.11
Subsystem: vitamin B12

- Nicotinamide adenine dinucleotide + Glycine + 5,6,7,8-Tetrahydrofolate ⇌ CO2 + Nicotinamide adenine dinucleotide - reduced + H+ + 5,10-Methylenetetrahydrofolate + ammonia in the mitochondrion. Glycine Cleavage System (EC 1.4.4.2, 1.8.1.4, 2.1.2.10), encoded by LLC1.3 and F25B4.1 and R12C12.1 and F52A8.5. proteins: LLC1.3, F25B4.1, MONOMER909-3703, F52A8.5
Subsystem: folate biosynthesis, gly,ser,thr metabolism

- prostaglandin-H2 → prostaglandin E2 in the mitochondrion. prostaglandin-E synthase (EC 5.3.99.3), encoded by R11A8.5. proteins: R11A8.5
- Prostaglandin H2 → Prostaglandin E2 in the cytosol. prostaglandin-E synthase (EC 5.3.99.3), encoded by R11A8.5. proteins: R11A8.5
Subsystem: Arahidonic acid metabolism

- H2O + Cys-Gly ⇌ Glycine + L-Cysteine in the cytosol. Alanyl aminopeptidase (cys-gly) (EC 3.4.11.2), no gene assigned.
Subsystem: gamma-glutamyl cycle, glutathione metabolism

- ATP + 2 H2O → 3 H+ + AMP + 2 Phosphate in the cytosol. Apyrase (EC 3.6.1.5), encoded by R07E4.4. proteins: R07E4.4
Subsystem: ATP biosynthesis

- Nicotinamide adenine dinucleotide + Coenzyme A + 2-Oxoadipate ⇌ Nicotinamide adenine dinucleotide - reduced + CO2 + Glutaryl-CoA in the cytosol. 2OXOADOX_c (EC 1.2.4.2), encoded by W02F12.5 and LLC1.3 and T22B11.5. proteins: W02F12.5, LLC1.3, T22B11.5
- Coenzyme A + Nicotinamide adenine dinucleotide + 2-Oxoadipate ⇌ CO2 + Nicotinamide adenine dinucleotide - reduced + Glutaryl-CoA in the mitochondrion. 2OXOADOX_m (EC 1.2.4.2), encoded by W02F12.5 and LLC1.3 and T22B11.5. proteins: W02F12.5, LLC1.3, T22B11.5
Subsystem: tryptophan metabolism, lysine Metabolism

- 2 H2O + Nicotinamide adenine dinucleotide + 1-Pyrroline-5-carboxylate ⇌ H+ + Nicotinamide adenine dinucleotide - reduced + L-Glutamate in the cytosol. 1-pyrroline-5-carboxylate dehydrogenase (EC 1.5.1.12), encoded by F56D12.1. proteins: MONOMER909-3924
- Nicotinamide adenine dinucleotide + 2 H2O + 1-Pyrroline-5-carboxylate ⇌ Nicotinamide adenine dinucleotide - reduced + H+ + L-Glutamate in the mitochondrion. 1-pyrroline-5-carboxylate dehydrogenase (EC 1.5.1.12), encoded by F56D12.1. proteins: MONOMER909-3924
Subsystem: arginine and proline metabolism, ala,asp,glu metabolism

- D-Glucose 1-phosphate ⇌ alpha-D-Glucose 6-phosphate in the cytosol. Phosphoglucomutase (EC 5.4.2.2), encoded by R05F9.6. proteins: R05F9.6
Subsystem: amino sugar and nucleotide sugar metabolism, galactose degradation, glycolysis and gluconeogenesis, Starch and Sucrose 
                        Metabolism

- Acetyl-CoA + H2O + Glyoxylate ⇌ Coenzyme A + H+ + L-Malate in the mitochondrion. malate synthase (EC 2.3.3.9), encoded by C05E4.9. proteins: MONOMER909-1703
- H2O + Acetyl-CoA + Glyoxylate ⇌ H+ + Coenzyme A + L-Malate in the cytosol. malate synthase (EC 2.3.3.9), encoded by C05E4.9. proteins: MONOMER909-1703
Subsystem: glyoxylate cycle

- Nicotinamide adenine dinucleotide + L-Malate ⇌ Nicotinamide adenine dinucleotide - reduced + H+ + Oxaloacetate in the mitochondrion. Malate dehydrogenase (EC 1.1.1.37), encoded by (F46E10.10) or (F46E10.10). proteins: MONOMER909-1529, F20H11.3
- Nicotinamide adenine dinucleotide + L-Malate ⇌ H+ + Nicotinamide adenine dinucleotide - reduced + Oxaloacetate in the cytosol. Malate dehydrogenase (EC 1.1.1.37), encoded by (F46E10.10) or (F46E10.10). proteins: MONOMER909-1529, F20H11.3
Subsystem: TCA cycle, ala,asp,glu metabolism, glyoxylate cycle, glycolysis and gluconeogenesis

- L-Alanine + Glyoxylate ⇌ Pyruvate + Glycine in the mitochondrion. Alanine--glyoxylate aminotransferase (EC 2.6.1.44), encoded by (T14D7.1) or (T09B4.8). proteins: T14D7.1, T09B4.8
- L-Alanine + Glyoxylate ⇌ Pyruvate + Glycine in the cytosol. Alanine--glyoxylate aminotransferase (EC 2.6.1.44), encoded by (T14D7.1) or (T09B4.8). proteins: T14D7.1, T09B4.8
Subsystem: gly,ser,thr metabolism, ala,asp,glu metabolism

- H+ + Dihydroxyacetone phosphate + Nicotinamide adenine dinucleotide - reduced → Nicotinamide adenine dinucleotide + Glycerol 3-phosphate in the cytosol. Glycerol-3-phosphate dehydrogenase (NAD+) (EC 1.1.1.8), encoded by (K11H3.1) or (F47G4.3). PMID 10393177, 20126308, 19398339, 18648821, 18383023. proteins: MONOMER909-2638, F47G4.3
Subsystem: glycerolipid metabolism, glycerophospholipid metabolism

- Beta-D-glucose-6-phosphate ⇌ D-Fructose 6-phosphate in the mitochondrion. Glucose-6-phosphate isomerase (EC 5.3.1.9), encoded by Y87G2A.8. proteins: MONOMER909-4038
- beta-D-glucose 6-phosphate ⇌ D-Fructose 6-phosphate in the cytosol. Glucose-6-phosphate isomerase (EC 5.3.1.9), encoded by Y87G2A.8. proteins: MONOMER909-4038
Subsystem: amino sugar and nucleotide sugar metabolism, glycolysis and gluconeogenesis, fructose and mannose metabolism

- arsenate + reduced glutaredoxin → H2O + arsenite + oxidized glutaredoxin in the cytosol. arsenate reductase (glutaredoxin) (EC 1.20.4.1), no gene assigned.
Subsystem: arsenate detoxification (glutaredoxin)

- H+ + Nicotinamide adenine dinucleotide - reduced + 6,7-Dihydrobiopterin ⇌ Nicotinamide adenine dinucleotide + Tetrahydrobiopterin in the cytosol. RXN_7909_c (EC 1.5.1.34), encoded by T03F6.1. proteins: T03F6.1
Subsystem: folate biosynthesis, ala,asp,glu metabolism

- Nicotinamide adenine dinucleotide + [apo BCAA dehydrogenase E2 protein] N6-(dihydrolipoyl)lysine → Nicotinamide adenine dinucleotide - reduced + H+ + [apo BCAA dehydrogenase E2 protein] N6-(lipoyl)lysine in the mitochondrion. RXN_7719_m (EC 1.8.1.4), encoded by LLC1.3. proteins: LLC1.3
- Nicotinamide adenine dinucleotide + [apo BCAA dehydrogenase E2 protein] N6-(dihydrolipoyl)lysine → H+ + Nicotinamide adenine dinucleotide - reduced + [apo BCAA dehydrogenase E2 protein] N6-(lipoyl)lysine in the cytosol. RXN_7719_c (EC 1.8.1.4), encoded by LLC1.3. proteins: LLC1.3
Subsystem: branched-chain alpha-keto acid dehydrogenase complex (for 2-keto-3-methylvalerate), branched-chain alpha-keto acid 
                        dehydrogenase complex (for 4-methyl-2-oxopentanoate)), branched-chain alpha-keto acid dehydrogenase complex (for 2-oxoisovalerate)

- ATP + H2O + Selenide → H+ + AMP + Phosphate + Selenophosphate in the cytosol. Selenide,water dikinase (EC 2.7.9.3), encoded by Y45F10A.4. proteins: Y45F10A.4
Subsystem: selenocysteine metabolism, cysteine and methionine metabolism

- Pyruvate + Coenzyme A + Nicotinamide adenine dinucleotide ⇌ Acetyl-CoA + CO2 + Nicotinamide adenine dinucleotide - reduced in the mitochondrion. pyruvate dehydrogenase (EC 2.3.1.12), encoded by LLC1.3 and C30H6.7 and F23B12.5 and C04C3.3 and T05H10.6. proteins: LLC1.3, C30H6.7, F23B12.5, C04C3.3, MONOMER909-3556
Subsystem: superpathway of glycolysis,pyruvate dehydrogenase,TCA,and glyoxylate bypass

- 2-Deoxy-D-ribose 1-phosphate ⇌ 2-Deoxy-D-ribose 5-phosphate in the cytosol. D-deoxyribose 1,5-phosphomutase (EC 5.4.2.7), encoded by Y43F4B.5. proteins: MONOMER909-2511
- 2-Deoxy-D-ribose 5-phosphate ⇌ Glyceraldehyde 3-phosphate + Acetaldehyde in the cytosol. Deoxyribose-phosphate aldolase (EC 4.1.2.4), encoded by F09E5.3. proteins: F09E5.3
Subsystem: pyrimidine metabolism, purine metabolism

- H2O + O2 + Sulfite → Hydrogen peroxide + Sulfate in the mitochondrion. Sulfite oxidase (EC 1.8.3.1), encoded by H13N06.4. proteins: MONOMER909-122
- H2O + O2 + Sulfite → Hydrogen peroxide + Sulfate in the cytosol. Sulfite oxidase (EC 1.8.3.1), encoded by H13N06.4. proteins: MONOMER909-122
Subsystem: sulfite oxidation

- H2O + Trehalose ⇌ 2 Beta-D-glucose in the mitochondrion. α,α-trehalase (EC 3.2.1.28), encoded by (F15A2.2) or (T05A12.2). proteins: F15A2.2, T05A12.2
- H2O + Trehalose ⇌ 2 D-Glucose in the cytosol. α,α-trehalase (EC 3.2.1.28), encoded by (F15A2.2) or (W05E10.4) or (T05A12.2) or (C23H3.7) or (F57B10.7). proteins: F15A2.2, W05E10.4, T05A12.2, C23H3.7, F57B10.7
Subsystem: trehalose degradation

- H+ + UDP + tn_antigen → UDP-N-acetyl-D-galactosamine + polypeptide in the cytosol. RXN909_320_c (EC 3.2.1.49), encoded by R07B7.11. proteins: R07B7.11
Subsystem: Kreatan sulfate degradation

- ATP + Glycerol → ADP + 2 H+ + Glycerol 3-phosphate in the cytosol. Glycerol kinase (EC 2.7.1.30), encoded by R11F4.1. proteins: R11F4.1
- ATP + Glycerol → 2 H+ + ADP + Glycerol 3-phosphate in the mitochondrion. Glycerol kinase (EC 2.7.1.30), encoded by R11F4.1. proteins: R11F4.1
Subsystem: glycerolipid metabolism, glycerol degradation

- Acetyl-CoA + H2O + Acetoacetyl-CoA ⇌ Coenzyme A + H+ + Hydroxymethylglutaryl-CoA in the mitochondrion. Hydroxymethylglutaryl-CoA synthase (EC 2.3.3.10), encoded by F25B4.6. proteins: F25B4.6
- H2O + Acetyl-CoA + Acetoacetyl-CoA ⇌ H+ + Coenzyme A + Hydroxymethylglutaryl-CoA in the cytosol. Hydroxymethylglutaryl-CoA synthase (EC 2.3.3.10), encoded by F25B4.6. proteins: F25B4.6
Subsystem: val,leu,ile degradation, Terpenoid backbone biosynthesis

- Coenzyme A + apo-[acp] → Adenosine 3,5-bisphosphate + holo-[acp] in the cytosol. Holo-[acyl-carrier protein] synthase (EC 2.7.8.7), encoded by (T04G9.4) or (T28H10.1). proteins: T04G9.4, T28H10.1
- H2O + holo-[acp] → Pantetheine 4-phosphate + apo-[acp] in the cytosol. [Acyl-carrier protein] phosphodiesterase (EC 3.1.4.14), no gene assigned.
Subsystem: acyl carrier protein metabolism

- Acetyl-CoA + Acetoacetate ⇌ Acetate + Acetoacetyl-CoA in the mitochondrion. Acetyl-CoA:acetoacetyl-CoA transferase (EC 2.8.3.5), encoded by C05C10.3. proteins: C05C10.3
- Acetyl-CoA + Acetoacetate ⇌ Acetate + Acetoacetyl-CoA in the cytosol. Acetyl-CoA:acetoacetyl-CoA transferase (EC 2.8.3.5), encoded by C05C10.3. proteins: C05C10.3
Subsystem: acetoacetate degradation (to acetyl CoA)

- D-Fructose 6-phosphate + ATP → D-Fructose 1,6-bisphosphate + 2 H+ + ADP in the nucleus. 6-phosphofructokinase (EC 2.7.1.11), encoded by (Y71H10A.1) or (C50F4.2). PMID 18383023. proteins: MONOMER909-871, C50F4.2
- D-Fructose 6-phosphate + ATP → ADP + 2 H+ + D-Fructose 1,6-bisphosphate in the cytosol. 6-phosphofructokinase (EC 2.7.1.11), encoded by (Y71H10A.1) or (C50F4.2). PMID 18383023. proteins: MONOMER909-871, C50F4.2
Subsystem: amino sugar and nucleotide sugar metabolism, glycolysis and gluconeogenesis

- Nicotinamide adenine dinucleotide + L-Lactate ⇌ H+ + Nicotinamide adenine dinucleotide - reduced + Pyruvate in the cytosol. L-lactate dehydrogenase (EC 1.1.1.27), encoded by (F13D12.2) or (F13D12.2) or (F13D12.2). PMID 8747535, 18383023. proteins: F13D12.2
Subsystem: pyruvate fermentation to lactate

- alpha-D-Ribose 1-phosphate ⇌ alpha-D-Ribose 5-phosphate in the nucleus. phosphoglucomutase (EC 5.4.2.2), encoded by R05F9.6. proteins: R05F9.6
- alpha-D-Ribose 1-phosphate ⇌ alpha-D-Ribose 5-phosphate in the cytosol. phosphoglucomutase (EC 5.4.2.2), encoded by (Y43F4B.5) or (R05F9.6). proteins: Y43F4B.5, R05F9.6
Subsystem: pyrimidine metabolism, purine metabolism, PRPP biosynthesis

- ATP + Coenzyme A + Hexadecanoate (n-C16:0) → H+ + AMP + Diphosphate + Palmitoyl-CoA (n-C16:0CoA) in the cytosol. Palmitate:CoA ligase (EC 6.2.1.3), encoded by (F11A3.1) or (Y65B4BL.5) or (T08B1.6) or (R09E10.4) or (R09E10.3) or (R07C3.4) or (F47G6.2) or (F47G6.2) or (F28F8.2) or (C46F4.2). PMID 12529643. proteins: Y76A2B.3, Y65B4BL.5, T08B1.6, R09E10.4, R09E10.3, R07C3.4, F47G6.2, F37C12.7, F28F8.2, C46F4.2
- Coenzyme A + ATP + Hexadecanoate (n-C16:0) → H+ + Diphosphate + Palmitoyl-CoA (n-C16:0CoA) + AMP in the mitochondrion. Palmitate:CoA ligase (EC 6.2.1.3), encoded by (R09E10.4) or (R09E10.3) or (R07C3.4) or (F28F8.2). PMID 12529643. proteins: R09E10.4, R09E10.3, R07C3.4, F28F8.2
Subsystem: fatty acid biosynthesis, fatty acid degradation

- ATP + cobinamide → H+ + Inorganic triphosphate + adenosylcobinamide in the cytosol. Cobinamide adenyltransferase (EC 2.5.1.17), encoded by C26E6.11. proteins: C26E6.11
Subsystem: cobinamide metabolism

- ATP + N-Acetyl-D-glucosamine → ADP + H+ + N-Acetyl-D-glucosamine 6-phosphate in the cytosol. N-acetylglucosamine kinase (EC 2.7.1.59), encoded by W06B4.2. proteins: W06B4.2
- N-Acetyl-D-glucosamine + ATP → N-Acetyl-D-glucosamine 6-phosphate + H+ + ADP in the nucleus. N-acetylglucosamine kinase (EC 2.7.1.59), encoded by W06B4.2. proteins: W06B4.2
Subsystem: N-acetylglucosamine degradation II

- Oxaloacetate + L-Glutamate → 2-Oxoglutarate + L-Aspartate in the cytosol. Aspartate aminotransferase (EC 2.6.1.1), encoded by (T01C8.5) or (T01C8.4) or (C14E2.2) or (C14F11.1). proteins: T01C8.5, T01C8.4, C14E2.2, MONOMER909-666
- Oxaloacetate + L-Glutamate → 2-Oxoglutarate + L-Aspartate in the mitochondrion. Aspartate aminotransferase (EC 2.6.1.1), encoded by (C44E4.3) or (C14F11.1). proteins: C44E4.3, MONOMER909-666
Subsystem: ala,asp,glu metabolism, gly,ser,thr metabolism

- H+ + Nicotinamide adenine dinucleotide phosphate - reduced + Electron transfer flavoprotein oxidized → Nicotinamide adenine dinucleotide phosphate + Electron transfer flavoprotein reduced in the cytosol. Flavodoxin--NADP(+) reductase (EC 1.18.1.2), encoded by Y113G7A.8. proteins: Y113G7A.8
Subsystem: flavoprotein pathway

- Nicotinamide adenine dinucleotide - reduced + 2 ferricytochrome b5 → Nicotinamide adenine dinucleotide + 2 ferrocytochrome b5 in the cytosol. Cytochrome-b5 reductase (EC 1.6.2.2), no gene assigned.
Subsystem: ferrocytochrome pathway

- ATP + Thiamin → AMP + Thiamine diphosphate in the cytosol. RXN909_259_c (EC 2.7.6.2), encoded by ZK637.9. proteins: ZK637.9
Subsystem: Thiamin metabolism

- H2O + N-Acetyl-D-glucosamine 6-phosphate → Acetate + D-Glucosamine 6-phosphate in the cytosol. N-acetylglucosamine-6-phosphate deacetylase (EC 3.5.1.25), encoded by F59B2.3. proteins: F59B2.3
- H2O + D-Glucosamine 6-phosphate → D-Fructose 6-phosphate + H+ + ammonia in the cytosol. glucosamine-6-phosphate deaminase (EC 3.5.99.6), encoded by (T03F6.3) or (T03F6.3) or (T03F6.3) or (T03F6.3). proteins: T03F6.3
Subsystem: N-acetylglucosamine degradation II, N-acetylglucosamine degradation I

- H+ + L-Tyrosine → CO2 + Tyramine in the cytosol. Tyrosine decarboxylase (EC 4.1.1.25), encoded by K01C8.3. proteins: MONOMER909-3540
- H+ + O2 + Tyramine + L-Ascorbate → H2O + Dehydroascorbate + octopamine in the cytosol. dopamine betta-hydroxylase (EC 1.14.17.1), encoded by H13N06.6. proteins: H13N06.6
Subsystem: octopamine biosynthesis

- 2 Acetyl-CoA ⇌ Coenzyme A + Acetoacetyl-CoA in the cytosol. Acetyl-CoA C-acetyltransferase (EC 2.3.1.9), encoded by (T02G5.8) or (T02G5.7) or (T02G5.4). PMID 18050505, 15996007, 18522834. proteins: T02G5.8, T02G5.7, T02G5.4
- 2 Acetyl-CoA ⇌ Coenzyme A + Acetoacetyl-CoA in the mitochondrion. Acetyl-CoA C-acetyltransferase (EC 2.3.1.9), encoded by T02G5.8. PMID 18050505, 15996007, 18522834. proteins: T02G5.8
Subsystem: lysine degradation, fatty acid degradation, val,leu,ile degradation, acetoacetate degradation (to acetyl CoA), Terpenoid 
                        backbone biosynthesis

- Glyceraldehyde 3-phosphate ⇌ Dihydroxyacetone phosphate in the cytosol. Triosephosphate isomerase (EC 5.3.1.1), encoded by Y17G7B.7. proteins: Y17G7B.7
Subsystem: glycolysis and gluconeogenesis, sucrose degradation

- H+ + Nicotinamide adenine dinucleotide - reduced + Acetaldehyde ⇌ Nicotinamide adenine dinucleotide + Ethanol in the cytosol. ALCD2if_c (EC 1.1.1.1), encoded by (K12G11.3) or (H24K24.3) or (Y47G6A.22). proteins: K12G11.3, MONOMER909-1699, Y47G6A.22
Subsystem: superpathway of glycolysis,pyruvate dehydrogenase,TCA,and glyoxylate bypass, oxidative ethanol degradation, ethanol 
                        degradation

- L-Homocysteine + 5-Methyltetrahydrofolate ⇌ L-Methionine + 5,6,7,8-Tetrahydrofolate in the cytosol. 5-methyltetrahydrofolate--homocysteine S-methyltransferase (EC 2.1.1.13), encoded by R03D7.1. proteins: R03D7.1
- L-homocysteine + 5-Methyltetrahydrofolate ⇌ L-methionine + 5,6,7,8-Tetrahydrofolate in the nucleus. 5-methyltetrahydrofolate--homocysteine S-methyltransferase (EC 2.1.1.13), encoded by R03D7.1. proteins: R03D7.1
Subsystem: folate biosynthesis, cysteine and methionine metabolism

- S-Adenosyl-L-methionine + Ethanolamine phosphate → H+ + S-Adenosyl-L-homocysteine + N-methylethanolamine phosphate in the cytosol. phosphoethanolamine N-methyltransferase (EC 2.1.1.103), encoded by ZK622.3. proteins: ZK622.3
Subsystem: N-methyltransferases, glycerophospholipid metabolism

- Nicotinamide adenine dinucleotide + Acetaldehyde + Coenzyme A ⇌ H+ + Nicotinamide adenine dinucleotide - reduced + Acetyl-CoA in the cytosol. Acetaldehyde dehydrogenase (acetylating) (EC 1.2.1.10), no gene assigned.
Subsystem: pyrimidine metabolism, purine metabolism, ethanol degradation

- Beta-D-glucose + ATP → Beta-D-glucose-6-phosphate + 2 H+ + ADP in the nucleus. Glucokinase (EC 2.7.1.2), encoded by F14B4.2. PMID 18383023. proteins: MONOMER909-4255
- ATP + D-Glucose → beta-D-glucose 6-phosphate + ADP + 2 H+ in the cytosol. Glucokinase (EC 2.7.1.2), encoded by F14B4.2. PMID 18383023. proteins: MONOMER909-4255
Subsystem: amino sugar and nucleotide sugar metabolism, glycolysis and gluconeogenesis, trehalose degradation

- Isopentenyl diphosphate + Dimethylallyl diphosphate ⇌ Diphosphate + Geranyl diphosphate in the cytosol. Dimethylallyltransferase (EC 2.5.1.1), encoded by R06C1.2. proteins: R06C1.2
Subsystem: Terpenoid backbone biosynthesis, ubiquinone-9 biosynthesis

- H2O + O2 + D-arginine → H+ + Hydrogen peroxide + ammonia + 2-ketoarginine in the cytosol. RXN909_333_c (EC 1.4.3.3), encoded by Y69A2AR.5. proteins: Y69A2AR.5
- H2O + O2 + D-Alanine → H+ + Pyruvate + Hydrogen peroxide + ammonia in the cytosol. glycine oxidase (EC 1.4.3.19), encoded by Y69A2AR.5. proteins: Y69A2AR.5
Subsystem: Alanine and aspartate metabolism

- H2O + [protein]-L-asparagine ⇌ L-Asparagine + Peptide in the cytosol. RXN909_319_c (EC 3.4.17.3), no gene assigned.
- H2O + [protein]-L-cysteine ⇌ L-Cysteine + Peptide in the cytosol. RXN909_213_c (EC 3.4.17.3), no gene assigned.
Subsystem: required reactions

- H2O + Oxaloacetate + Acetyl-CoA → H+ + Coenzyme A + Citrate in the cytosol. Citrate (si)-synthase (EC 2.3.3.1), encoded by T20G5.2. proteins: T20G5.2
- Acetyl-CoA + H2O + Oxaloacetate → Coenzyme A + H+ + Citrate in the mitochondrion. Citrate (si)-synthase (EC 2.3.3.1), encoded by T20G5.2. proteins: T20G5.2
Subsystem: TCA cycle, glyoxylate cycle

- H2O + deg9 → D-Glucuronate + deg10 in the cytosol. RXN909_268_c (EC 3.2.1.31), encoded by Y105E8B.9. proteins: Y105E8B.9
Subsystem: Heparan sulfate degradation

- Isocitrate ⇌ Succinate + Glyoxylate in the mitochondrion. Isocitrate lyase (EC 4.1.3.1), encoded by C05E4.9. proteins: MONOMER909-1703
- Isocitrate ⇌ Glyoxylate + Succinate in the nucleus. Isocitrate lyase (EC 4.1.3.1), encoded by C05E4.9. proteins: MONOMER909-1703
Subsystem: gly,ser,thr metabolism, glyoxylate cycle

- Nicotinamide adenine dinucleotide + Acetaldehyde + H2O ⇌ Nicotinamide adenine dinucleotide - reduced + Acetate + 2 H+ in the mitochondrion. ALDD2_m (EC 1.2.1.3), encoded by (F54D8.3) or (F01F1.6). PMID 15996007. proteins: MONOMER909-2989, F01F1.6
- H2O + Nicotinamide adenine dinucleotide + Acetaldehyde ⇌ 2 H+ + Nicotinamide adenine dinucleotide - reduced + Acetate in the cytosol. ALDD2_c (EC 1.2.1.3), encoded by F54D8.3. PMID 15996007. proteins: MONOMER909-2989
Subsystem: superpathway of glycolysis,pyruvate dehydrogenase,TCA,and glyoxylate bypass, oxidative ethanol degradation

- ATP + Coenzyme A + fatty acid → AMP + Diphosphate + R total Coenzyme A in the cytosol. long-chain-fatty-acid—CoA ligase (EC 6.2.1.3), no gene assigned.
Subsystem: fatty acid activation

- L-Carnitine + R total Coenzyme A → Coenzyme A + O-acyl-L-carnitine in the cytosol. RXN_9918_c (EC 2.3.1.21), encoded by (R07H5.2) or (Y46G5A.17). proteins: R07H5.2, Y46G5A.17
- L-Carnitine + R total Coenzyme A → Coenzyme A + O-acyl-L-carnitine in the mitochondrion. RXN_9918_m (EC 2.3.1.21), encoded by Y46G5A.17. proteins: Y46G5A.17
Subsystem: mitochondrial L-carnitine shuttle pathway

- 2 H2O + man5Gn → 2 D-Mannose + MGn in the cytosol. RXN909_292_c (EC 3.2.1.114), encoded by F58H1.1. PMID 16769777. proteins: MONOMER909-1268
Subsystem: N-glycan biosynthesis, Core modifications of N-Glycans

- Nicotinamide adenine dinucleotide phosphate + L-Gulonate ⇌ H+ + Nicotinamide adenine dinucleotide phosphate - reduced + D-Glucuronate in the cytosol. Glucuronate reductase (EC 1.1.1.19), no gene assigned.
Subsystem: Pentose and Glucuronate Interconversions, L-ascorbate biosynthesis

- D-Glucose 1-phosphate + H+ + UTP ⇌ Diphosphate + UDPglucose in the cytosol. UTP--glucose-1-phosphate uridylyltransferase (EC 2.7.7.9), encoded by K08E3.5. proteins: MONOMER909-2488
Subsystem: amino sugar and nucleotide sugar metabolism, L-ascorbate biosynthesis

- D-Glucose 1-phosphate + H+ + UTP ⇌ Diphosphate + UDPglucose in the cytosol. UTP--glucose-1-phosphate uridylyltransferase (EC 2.7.7.9), encoded by K08E3.5. proteins: MONOMER909-2488
Subsystem: Galactose metabolism, Starch and Sucrose 
                        Metabolism

- 4 H+ [cytosol] + ADP [mitochondrion] + Phosphate [mitochondrion] → H2O [mitochondrion] + 3 H+ [mitochondrion] + ATP [mitochondrion]. ATP synthase (four protons for one ATP) (EC 3.6.3.14), encoded by (Y49A3A.2) and (Y49A3A.2) and (Y38F2AL.3) and (F55H2.2) and (C17H12.14) and (ZK970.4) and (F46F11.5) and (F52E1.10) and (F35H10.4) and (R10E11.2) and (C30F8.2) and (F49C12.13) and (Y55H10A.1) and (F58F12.1). LOCUS:_Y49A3A.2
Subsystem: Oxidative Phosphorylation

- Protoheme [mitochondrion] ⇌ Protoheme [cytosol]. Heme transport to cytosol, no gene assigned.
Subsystem: Transport, mitochondrial

- (S)-dihydroorotate [cytosol] + Ubiquinone-9 [mitochondrion] → Orotate [cytosol] + ubiquinol-9 [mitochondrion]. dihydroorotate dehydrogenase (EC 1.3.5.2), encoded by W02D3.2. LOCUS:_dhod-1
Subsystem: uridine-5'-phosphate biosynthesis

- Glycerol 3-phosphate [cytosol] + Ubiquinone-9 [mitochondrion] → Dihydroxyacetone phosphate [cytosol] + ubiquinol-9 [mitochondrion]. sn-glycerol 3-phosphate:ubiquinone-9 oxidoreductase (EC 1.1.5.3), encoded by (Y50E8A.6) or (F47G4.3) or (T25G3.4). LOCUS:_Y50E8A.6
Subsystem: glycerol degradation I

- Glycerol 3-phosphate [cytosol] + Ubiquinone-9 [mitochondrion] → Dihydroxyacetone phosphate [cytosol] + ubiquinol-9 [mitochondrion]. Glycerol-3-phosphate dehydrogenase (EC 1.1.5.3), encoded by (Y50E8A.6) or (F47G4.3) or (T25G3.4). LOCUS:_Y50E8A.6
Subsystem: glycerol-3-phosphate shuttle, glycerol degradation IV

- L-Carnitine [cytosol] + Butanoyl-CoA [mitochondrion] → L-Carnitine [mitochondrion] + Butanoyl-CoA [cytosol]. Facilitated diffusion, encoded by (ZK809.2) or (T26C5.3). PMID 14598172, 6361812, 8132483.
Subsystem: Fatty acid oxidation

- ammonia [cytosol] ⇌ ammonia [mitochondrion]. AMMONIA mitochndria transport (diffusion), no gene assigned.
Subsystem: Transport Mitochondrion

- 2-Oxoglutarate [mitochondrion] + L-2-Aminoadipate [cytosol] ⇌ 2-Oxoglutarate [cytosol] + L-2-Aminoadipate [mitochondrion]. L-2-aminoadipate shuttle (cytosol/mitochondria), encoded by R11.1. PMID 11083877. NOTES: SAB PMID 11083877
Subsystem: Lysine Metabolism

- ATP [cytosol] + Coenzyme A [cytosol] + arachidonic acid [extracellular space] → AMP [cytosol] + Diphosphate [cytosol] + C20:4-CoA [cytosol]. Arachidonate (N-C18:1) Transport by FATP, encoded by T27A1.5 or Y43F4B.7 or H32K16.1 or Y38H6C.17 or C44B7.6 or F59B2.2 or D1009.1 or F28D1.9.
Subsystem: Transport,

- H+ [extracellular space] → H+ [cytosol]. transport of Alanylalanine by the apical PEPT1 amino acid transporters across the brush                                   border cells of the enterocytes of the intestine and renal cells, no gene assigned. PMID 9601088.
Subsystem: Transport, extracellular